MEint3163Balanced (celawson87/reverseEcology): Arginine Biosynthesis extended|Arginine Biosynthesis
Organism: an organism or community that the file does not name
6 reactions and 5 genes.

1. L-Citrulline:L-aspartate ligase (AMP-forming) (rxn01434), EC 6.3.4.5
   ATP + L-Aspartate + Citrulline <=> L-Argininosuccinate + PPi + AMP  (cytoplasm)
   Genes: kb|g.236116.CDS.242

2. N-(L-Argininosuccinate) arginie-lyase (rxn00802), EC 4.3.2.1
   L-Argininosuccinate <=> Fumarate + L-Arginine  (cytoplasm)
   Genes: kb|g.236116.CDS.349

3. Acetyl-CoA:L-glutamate N-acetyltransferase (rxn00192), EC 2.3.1.1
   L-Glutamate + Acetyl-CoA => CoA + H+ + N-Acetyl-L-glutamate  (cytoplasm)
   Genes: kb|g.236116.CDS.261

4. N2-Acetyl-L-ornithine:L-glutamate N-acetyltransferase (rxn01636), EC 2.3.1.35
   L-Glutamate + N-Acetylornithine <=> Ornithine + N-Acetyl-L-glutamate  (cytoplasm)
   Genes: kb|g.236116.CDS.261

5. ATP:N-acetyl-L-glutamate 5-phosphotransferase (rxn01917), EC 2.7.2.8
   H+ + ATP + N-Acetyl-L-glutamate <=> ADP + n-acetylglutamyl-phosphate  (cytoplasm)
   Genes: kb|g.236116.CDS.678

6. N-Acetyl-L-glutamate-5-semialdehyde:NADP+ 5-oxidoreductase (rxn02465), EC 1.2.1.38
   Phosphate + NADP + 2-Acetamido-5-oxopentanoate => NADPH + n-acetylglutamyl-phosphate  (cytoplasm)
   Genes: kb|g.236116.CDS.677